One subsystem of BH (cumbof/muODE), a genome-scale metabolic model of an organism or community that the file does not name: 5 reactions and 4 genes.

- Acetyl-CoA + L-Serine => CoA + O-Acetyl-L-serine in the cytosol. acetyl-CoA:L-serine O-acetyltransferase (EC 2.3.1.30), encoded by CP136423_1_861.
- O-Acetyl-L-serine + H2S2O3 <=> H+ + Acetate + S-sulfocysteine in the cytosol. O3-Acetyl-L-serine acetate-lyase (adding hydrogen sulfide) (EC 2.5.1.47), encoded by CP136423_1_1565 or CP136423_1_2063 or CP136423_1_860.
- 2 GSH + Insulin <=> Oxidized glutathione + Insulin dithiol in the cytosol. Glutathione:protein-disulfide oxidoreductase (EC 1.8.4.2), no gene assigned.
- Oxidized glutathione + Protein dithiol <=> 2 GSH + Protein disulfide in the cytosol. Glutathione:protein-disulfide oxidoreductase (EC 1.8.4.2), no gene assigned.
- 2 GSH + glutaredoxin (oxidized) <=> Oxidized glutathione + glutaredoxin (reduced) in the cytosol. glutaredoxin reductase (EC 1.8.4.2), no gene assigned.

Subsystem: L-cysteine biosynthesis VII (from S-sulfo-L-cysteine)